Biosynthesis and degradation of murein sacculus and peptidoglycan in Clostridium acetobutylicum ATCC 824
Subsystem of Cacetobut_824Reg_sucr (ErlonMendes/Engenharia-Quimica-MATLAB), a genome-scale metabolic model of Clostridium acetobutylicum ATCC 824. It holds 17 reactions and 16 genes.

1. alanine racemase (ALAR), EC 5.1.1.1
   (S)-2-Acetolactate ⇌ beta-Alanine  (cytosol)
   Genes: CAC0492 or CAC3331

2. D-alanine-D-alanine ligase (reversible) (ALAALAr), EC 6.3.2.4
   ATP + 2 beta-Alanine ⇌ ADP + H+ + Phosphate + D-Alanine  (cytosol)
   Genes: CAC2895

3. UDP-N-acetylmuramoyl-L-alanyl-D-glutamyl-meso-2,6-diaminopimeloyl-D-alanyl-D-alanine synthetase (UGMDDS), EC 6.3.2.10
   ATP + D-Alanine + UDP-N-acetylmuramoyl-L-alanyl-D-gamma-glutamyl-meso-2,6-diaminopimelate → ADP + H+ + Phosphate + UDP-N-acetylmuramoyl-L-alanyl-D-glutamyl-meso-2,6-diaminopimeloyl-D-alanyl-D-alanine  (cytosol)
   Genes: CAC2128

4. phospho-N-acetylmuramoyl-pentapeptide-transferase (meso-2,6-diaminopimelate) (PAPPT3), EC 2.7.8.13
   UDP-N-acetylmuramoyl-L-alanyl-D-glutamyl-meso-2,6-diaminopimeloyl-D-alanyl-D-alanine + Undecaprenyl phosphate → UMP + Undecaprenyl-diphospho-N-acetylmuramoyl-L-alanyl-D-glutamyl-meso-2,6-diaminopimeloyl-D-alanyl-D-alanine  (cytosol)
   Genes: CAC2127

5. UDP-N-acetylmuramoyl-L-alanyl-D-glutamyl-L-lysyl-D-alanyl-D-alanine (UGLDDS2), EC 6.3.2.10
   ATP + D-Alanine + UDP-N-acetylmuramoyl-L-alanyl-gamma-D-glutamyl-L-lysine → ADP + H+ + Phosphate + UDP-N-acetylmuramoyl-L-alanyl-gamma-D-glutamyl-L-lysyl-D-alanyl-D-alanine  (cytosol)
   Genes: CAC2128

6. UDPMurAc(oyl-L-Ala-D-gamma-Glu-L-Lys-D-Ala-D-Ala):undecaprenyl- phosphate phospho-N-acetylmuramoyl-pentapeptide-transferase (PAPPT2), EC 2.7.8.13
   Undecaprenyl phosphate + UDP-N-acetylmuramoyl-L-alanyl-gamma-D-glutamyl-L-lysyl-D-alanyl-D-alanine → UMP + MurAc(oyl-L-Ala-D-gamma-Glu-L-Lys-D-Ala-D-Ala)-diphospho-undecaprenol  (cytosol)
   Genes: CAC2127

7. UDP-N-acetylmuramoyl-L-alanyl-D-glutamyl-L-lysyl-D-alanyl-D-alanine (UGLDDS1), EC 6.3.2.10
   ATP + D-Alanine + UDP-N-acetylmuramoyl-L-alanyl-D-glutamyl-L-lysine → ADP + H+ + Phosphate + UDP-N-acetylmuramoyl-L-alanyl-D-glutamyl-L-lysyl-D-alanyl-D-alanine  (cytosol)
   Genes: CAC2128

8. UDPMurAc(oyl-L-Ala-D-gamma-Glu-L-Lys-D-Ala-D-Ala):undecaprenyl- phosphate phospho-N-acetylmuramoyl-pentapeptide-transferase (PAPPT1), EC 2.7.8.13
   Undecaprenyl phosphate + UDP-N-acetylmuramoyl-L-alanyl-D-glutamyl-L-lysyl-D-alanyl-D-alanine → UMP + Undecaprenyl-diphospho-N-acetylmuramoyl-L-alanyl-D-glutamyl-L-lysyl-D-alanyl-D-alanine  (cytosol)
   Genes: CAC2127

9. glutamate racemase (GLUR), EC 5.1.1.3
   D-Glutamate ⇌ L-Glutamate  (cytosol)
   Genes: CAC3250

10. phosphoglucosamine mutase (PGAMT), EC 5.4.2.10
   D-Glucosamine 1-phosphate ⇌ D-Glucosamine 6-phosphate  (cytosol)
   Genes: CAC0484

11. glucosamine-1-phosphate N-acetyltransferase (G1PACT), EC 2.3.1.157, 2.3.1.4
   Acetyl-CoA + D-Glucosamine 1-phosphate → H+ + Coenzyme A + N-Acetyl-D-glucosamine 1-phosphate  (cytosol)
   Genes: CAC3222

12. UDP-N-acetylglucosamine diphosphorylase (UAGDP), EC 2.7.7.23
   H+ + UTP + N-Acetyl-D-glucosamine 1-phosphate → Diphosphate + UDP-N-acetyl-D-glucosamine  (cytosol)
   Genes: CAC3222

13. UDP-N-acetylglucosamine 1-carboxyvinyltransferase (UAGCVT), EC 2.5.1.7
   Phosphoenolpyruvate + UDP-N-acetyl-D-glucosamine → Phosphate + UDP-N-acetyl-3-O-(1-carboxyvinyl)-D-glucosamine  (cytosol)
   Genes: CAC3539 or CAC2862

14. UDP-N-acetylenolpyruvoylglucosamine reductase (UAPGR), EC 1.3.1.98
   H+ + Nicotinamide adenine dinucleotide phosphate - reduced + UDP-N-acetyl-3-O-(1-carboxyvinyl)-D-glucosamine → Nicotinamide adenine dinucleotide phosphate + UDP-N-acetylmuramate  (cytosol)
   Genes: CAC0510

15. UDP-N-acetylmuramoyl-L-alanine synthetase (UAMAS), EC 6.3.2.8
   ATP + (S)-2-Acetolactate + UDP-N-acetylmuramate → ADP + H+ + Phosphate + UDP-N-acetylmuramoyl-L-alanine  (cytosol)
   Genes: CAC3225

16. UDP-N-acetylmuramoyl-L-alanyl-D-glutamate synthetase (UAMAGS), EC 6.3.2.9
   ATP + D-Glutamate + UDP-N-acetylmuramoyl-L-alanine → ADP + H+ + Phosphate + UDP-N-acetylmuramoyl-L-alanyl-D-glutamate  (cytosol)
   Genes: CAC3194

17. UDP-N-acetylmuramoyl-L-alanyl-D-glutamyl-meso-2,6-diaminopimelate synthetase (UAAGDS), EC 6.3.2.13
   ATP + meso-2,6-Diaminoheptanedioate + UDP-N-acetylmuramoyl-L-alanyl-D-glutamate → ADP + H+ + Phosphate + UDP-N-acetylmuramoyl-L-alanyl-D-gamma-glutamyl-meso-2,6-diaminopimelate  (cytosol)
   Genes: CAC2129 or CAC0962 or CAC2819